MLST in Shewanella frigidimarina NCIMB 400
Subsystem of Shewanella frigidimarina NCIMB 400 SEED model (ModelSEED/ProjectNotebooks), a genome-scale metabolic model of Shewanella frigidimarina NCIMB 400. It holds 4 reactions and 3 genes.

1. Acetyl-CoA:orthophosphate acetyltransferase, EC 2.3.1.8
   Phosphate + Acetyl-CoA + H+ ⇌ CoA + Acetylphosphate  (cytosol)
   Genes: peg.2382

2. ATP:(d)GMP phosphotransferase, EC 2.7.4.8
   ATP + dGMP ⇌ ADP + dGDP  (cytosol)
   Genes: peg.349

3. ATP:(d)GMP phosphotransferase, EC 2.7.4.8
   ATP + GMP ⇌ ADP + GDP  (cytosol)
   Genes: peg.349

4. D-Glyceraldehyde-3-phosphate ketol-isomerase, EC 5.3.1.1
   Glyceraldehyde3-phosphate ⇌ Glycerone-phosphate  (cytosol)
   Genes: peg.939

Genes: peg.2382, peg.349, peg.939